blankName (saracardoso/Metabolic_Models): CoA synthesis
Organism: Homo sapiens
3 reactions and 1 gene.

- H2O + dephospho-CoA => AMP + 2 H+ + phosphopantetheine in the extracellular. Pyrophasphatase (Dephospho Coenzyme A, Extracellular), no gene assigned. Closed in the default model.
- H2O + phosphopantetheine => Pi + pantetheine in the extracellular. Phosphatase, Extracellular, no gene assigned. Closed in the default model.
- ATP + cysteine + D-4-phosphopantothenate => (R)-4-phosphopantothenoyl-cysteine + AMP + H+ + PPi in the cytosol. Phosphopantothenate-Cysteine Ligase (EC 3.1.3.4), encoded by PPCS.